quinate degradation I in an organism or community that the file does not name
Subsystem of GCA_000026225.1 (dienerlab/2026_strain_course), a genome-scale metabolic model of an organism or community that the file does not name. It holds 4 reactions and 2 genes.

1. Quinate:pyrroloquinoline-quinone 3-oxidoreductase, EC 1.1.5.8
   Quinate + Pyrroloquinoline-quinone -> 5-Dehydroquinate + PQQH2  (cytosol)
   Genes: CU928158_2_139

2. 3-Dehydroquinate hydro-lyase, EC 4.2.1.10
   5-Dehydroquinate -> H2O + 3-Dehydroshikimate  (cytosol)
   Genes: CU928158_2_85

3. Shikimate:pyrroloquinoline-quinone 3-oxidoreductase, EC 1.1.5.8
   Pyrroloquinoline-quinone + Shikimate -> PQQH2 + 3-Dehydroshikimate  (cytosol)
   Genes: CU928158_2_139

4. quinate:quinone 3-oxidoreductase, EC 1.1.5.8
   Quinate + C15602 -> 5-Dehydroquinate + Reduced quinone  (cytosol)
   Genes: CU928158_2_139

Genes: CU928158_2_139, CU928158_2_85